Purine synthesis in Lactobacillus paracasei Zhang
Subsystem of AGORA2 Lactobacillus paracasei Zhang, a genome-scale metabolic model of Lactobacillus paracasei Zhang, version 2.01. It holds 11 reactions and 13 genes.
Reactions are grouped by the subsystem they have in other AGORA2 strains.

1. adenylsuccinate lyase (ADSL1r), EC 4.3.2.2
   N6-(1,2-Dicarboxyethyl)-AMP <-> AMP + Fumarate  (cytoplasm)
   Genes: LCAZH_RS05345 or WP_003566506.1 or WP_003566506.1 or LCAZH_RS05345

2. adenylosuccinate lyase (ADSL2r), EC 4.3.2.2
   (S)-2-[5-Amino-1-(5-phospho-D-ribosyl)imidazole-4-carboxamido]succinate <-> 5-Amino-1-(5-Phospho-D-ribosyl)imidazole-4-carboxamide + Fumarate  (cytoplasm)
   Genes: WP_003566506.1 or LCAZH_RS05345 or WP_003566506.1 or LCAZH_RS05345

3. Phosphoribosylaminoimidazolecarboxamide Formyltransferase (AICART), EC 2.1.2.3
   10-Formyltetrahydrofolate + 5-Amino-1-(5-Phospho-D-ribosyl)imidazole-4-carboxamide <-> 5-Formamido-1-(5-phospho-D-ribosyl)imidazole-4-carboxamide + 5,6,7,8-Tetrahydrofolate  (cytoplasm)
   Genes: 498216.5.1641_12.peg

4. IMP Cyclohydrolase (IMPC), EC 2.1.2.3, 3.5.4.10
   H2O + IMP <-> 5-Formamido-1-(5-phospho-D-ribosyl)imidazole-4-carboxamide  (cytoplasm)
   Genes: 498216.5.1641_12.peg

5. Glutamine Phosphoribosyldiphosphate Amidotransferase (GLUPRT), EC 2.4.2.14
   L-glutamine + H2O + 5-Phospho-alpha-D-ribose 1-diphosphate -> L-glutamate + Diphosphate + 5-Phospho-beta-D-ribosylamine  (cytoplasm)
   Genes: 498216.5.1644.peg

6. phosphoribosylglycinamide synthetase (PRAGS), EC 6.3.4.13
   ATP + Glycine + 5-Phospho-beta-D-ribosylamine -> ADP + N1-(5-Phospho-D-ribosyl)glycinamide + H+ + phosphate  (cytoplasm)
   Genes: 498216.5.1640.peg

7. phosphoribosylglycinamide formyltransferase, irreversible (GARFTi), EC 2.1.2.2
   10-Formyltetrahydrofolate + N1-(5-Phospho-D-ribosyl)glycinamide -> N2-Formyl-N1-(5-phospho-D-ribosyl)glycinamide + H+ + 5,6,7,8-Tetrahydrofolate  (cytoplasm)
   Genes: 498216.5.1642_3.peg

8. Phosphoribosylformylglycinamidine Synthase (PRFGS), EC 6.3.5.3
   ATP + N2-Formyl-N1-(5-phospho-D-ribosyl)glycinamide + L-glutamine + H2O -> ADP + 2-(Formamido)-N1-(5-phospho-D-ribosyl)acetamidine + L-glutamate + H+ + phosphate  (cytoplasm)
   Genes: 498216.5.1645_5.peg or 498216.5.1646_6.peg or 498216.5.1647_7.peg

9. phosphoribosylaminoimidazole synthase (PRAIS), EC 6.3.3.1
   ATP + 2-(Formamido)-N1-(5-phospho-D-ribosyl)acetamidine -> ADP + 5-amino-1-(5-phospho-D-ribosyl)imidazole + 2 H+ + phosphate  (cytoplasm)
   Genes: 498216.5.1643_8.peg

10. Phosphoribosylaminoimidazole carboxylase (AIRC4), EC 4.1.1.21
   5-amino-1-(5-phospho-D-ribosyl)imidazole + ATP + Bicarbonate -> 5-amino-1-(5-phospho-D-ribosyl)imidazole-4-carboxylate + ADP + H+ + phosphate  (cytoplasm)
   Genes: 498216.5.1020_9.peg or 498216.5.1649_9.peg

11. phosphoribosylaminoimidazolesuccinocarboxamide synthase (PRASCSi), EC 6.3.2.6
   5-amino-1-(5-phospho-D-ribosyl)imidazole-4-carboxylate + L-aspartate + ATP -> (S)-2-[5-Amino-1-(5-phospho-D-ribosyl)imidazole-4-carboxamido]succinate + ADP + H+ + phosphate  (cytoplasm)
   Genes: 498216.5.1648_10.peg

Genes: LCAZH_RS05345, WP_003566506.1, 498216.5.1641_12.peg, 498216.5.1020_9.peg, 498216.5.1649_9.peg, 498216.5.1642_3.peg, 498216.5.1644.peg, 498216.5.1640.peg, 498216.5.1643_8.peg, 498216.5.1648_10.peg, 498216.5.1645_5.peg, 498216.5.1646_6.peg, 498216.5.1647_7.peg